Methionine Metabolism in an organism or community that the file does not name
Subsystem of SRR9220233.asm1 (Gibbons-Lab/2021_microbiome_course_data), a genome-scale metabolic model of an organism or community that the file does not name. It holds 27 reactions and 15 genes.
The model file names no subsystems; reactions are grouped by the subsystem or pathway that their identifiers have in BiGG, VMH, KEGG or MetaCyc, so a group may be only a fragment of its pathway.

reaction | equation | compartment | EC | gene rule | PMID
Acireductone dioxygenase | 1,2-Dihydroxy-5-(methylthio)pent-1-en-3-one + O2 → 4-Methylthio-2-oxobutanoate + Formate + H+ | cytosol | 1.13.11.54 | - | -
Methionine transaminase | 4-Methylthio-2-oxobutanoate + L-Glutamate ⇌ 2-Oxoglutarate + H+ + L-Methionine | cytosol | 2.6.1.5, 2.6.1.57 | k141_10_19 | -
Methionine adenosyltransferase | ATP + H2O + L-Methionine → S-Adenosyl-L-methionine + Phosphate + Diphosphate | cytosol | 2.5.1.6 | k141_12_86 | -
Cytosine 5 methyltransferase | S-Adenosyl-L-methionine + Cytosine ⇌ 5-Methylcytosine + S-Adenosyl-L-homocysteine + H+ | cytosol | 2.1.1.37 | - | -
S-adenosylhomocysteine nucleosidase | S-Adenosyl-L-homocysteine + H2O → Adenine + S-Ribosyl-L-homocysteine | cytosol | 3.2.2.9 | k141_20_221 | -
S-ribosylhomocysteine cleavage enzyme | S-Ribosyl-L-homocysteine → 4,5-dihydroxy-2,3-pentanedione + L-Homocysteine | cytosol | 4.4.1.21 | k141_12_20 | -
Cystathionine beta synthase | L-Homocysteine + L-Serine → L-Cystathionine + H2O | cytosol | 4.2.1.22 | k141_12_16 | -
Cystathionine g lyase | L-Cystathionine + H2O → 2-Oxobutanoate + L-Cysteine + Ammonium | cytosol | 4.4.1.1 | k141_12_17 or k141_20_49 | -
Metb1 (rev) | O Acetyl L homoserine + L-Cysteine ⇌ Acetate + L-Cystathionine + H+ | cytosol | 2.5.1.48 | k141_12_17 or k141_12_40 | -
HCYSS2 | Acetate + H+ + L-Homocysteine + Sulfite + Oxidized thioredoxin → O Acetyl L homoserine + Reduced thioredoxin + Thiosulfate | cytosol | - | k141_12_155 | -
O acetylhomoserine  thiol  lyase | O Acetyl L homoserine + Methanethiol → Acetate + H+ + L-Methionine | cytosol | 2.5.1.49 | k141_12_155 or (k141_12_16 and k141_20_49) | -
Methionine g lyase | H2O + L-Methionine → 2-Oxobutanoate + Methanethiol + Ammonium | cytosol | 4.4.1.11 | k141_12_155 or k141_12_17 | -
MS_1 | L-Homocysteine + 5 Methyltetrahydropteroyltri L glutamate C25H36N8O12 ⇌ Tetrahydropteroyltri L glutamate C24H34N8O12 + L-Methionine | cytosol | - | k141_12_477 | -
O acetylhomoserine  thiol  lyase | O Acetyl L homoserine + Hydrogen sulfide → Acetate + H+ + L-Homocysteine | cytosol | 2.5.1.49 | k141_12_155 or k141_12_17 or k141_20_49 | -
Homocysteine S-methyltransferase | S-Adenosyl-L-methionine + L-Homocysteine → S-Adenosyl-L-homocysteine + H+ + L-Methionine | cytosol | 2.1.1.10 | k141_17_136 | -
Homocysteine Methyltransferase | L-Homocysteine + S-Methyl-L-methionine → H+ + 2 L-Methionine | cytosol | 2.1.1.10 | - | -
Methionine synthase | 5-Methyltetrahydrofolate + L-Homocysteine → H+ + L-Methionine + 5,6,7,8-Tetrahydrofolate | cytosol | 2.1.1.13 | k141_12_327 | -
5 methyltetrahydropteroyltriglutamate homocysteine S methyltransferase | L-Homocysteine + 5 Methyltetrahydropteroyltri L glutamate C25H36N8O12 → Tetrahydropteroyltri L glutamate C24H34N8O12 + L-Methionine | cytosol | 2.1.1.14 | k141_12_327 | -
O succinylhomoserine lyase  H2S | Hydrogen sulfide + O-Succinyl-L-homoserine ⇌ L-Homocysteine + Succinate + H+ | cytosol | 2.5.1.-, 2.5.1.48 | k141_12_17 or k141_20_49 | -
O-succinylhomoserine lyase (H2S) | Hydrogen sulfide + O-Succinyl-L-homoserine ⇌ H+ + L-Homocysteine + Succinate | cytosol | 2.5.1.-, 2.5.1.48 | k141_12_155 or k141_12_17 | -
L-methionine-S-oxide reductase | L-Methionine Sulfoxide + Reduced thioredoxin → H2O + L-Methionine + Oxidized thioredoxin | cytosol | 1.8.4.13, 1.8.4.14 | - | -
L-methionine-R-sulfoxide reductase | L-methionine-R-sulfoxide + Reduced thioredoxin → H2O + L-Methionine + Oxidized thioredoxin | cytosol | 1.8.4.14 | - | -
Cystathionine b-lyase | L-Cystathionine + H2O → L-Homocysteine + Ammonium + Pyruvate | cytosol | 4.4.1.8 | k141_12_17 or k141_12_189 or k141_12_40 or k141_17_214 | -
O-succinylhomoserine lyase (L-cysteine) | L-Cysteine + O-Succinyl-L-homoserine → L-Cystathionine + H+ + Succinate | cytosol | 2.5.1.48 | k141_12_155 or k141_12_17 or k141_12_40 or k141_20_49 | -
Homoserine O trans acetylase | Acetyl-CoA + L-Homoserine → O Acetyl L homoserine + CoA | cytosol | 2.3.1.31 | k141_12_155 or k141_14_32 | -
Homoserine O-succinyltransferase | L-Homoserine + Succinyl-CoA → CoA + O-Succinyl-L-homoserine | cytosol | 2.3.1.46 | k141_14_32 | -
O succinylhomoserine lyase  elimination   reversible | H2O + O-Succinyl-L-homoserine → 2-Oxobutanoate + H+ + Ammonium + Succinate | cytosol | 2.5.1.48, 4.2.99.9 | k141_12_17 or k141_20_49 | -